Methionine Metabolism in an organism or community that the file does not name
Subsystem of SRR9206014.asm1 (Gibbons-Lab/2021_microbiome_course_data), a genome-scale metabolic model of an organism or community that the file does not name. It holds 26 reactions and 18 genes.
The model file names no subsystems; reactions are grouped by the subsystem or pathway that their identifiers have in BiGG, VMH, KEGG or MetaCyc, so a group may be only a fragment of its pathway.

1. Acireductone dioxygenase (ARD_1), EC 1.13.11.54
   1,2-Dihydroxy-5-(methylthio)pent-1-en-3-one + O2 → 4-Methylthio-2-oxobutanoate + Formate + H+  (cytosol)

2. Methionine transaminase (ARAT), EC 2.6.1.5, 2.6.1.57
   4-Methylthio-2-oxobutanoate + L-Glutamate ⇌ 2-Oxoglutarate + H+ + L-Methionine  (cytosol)
   Genes: k141_23_99

3. Methionine adenosyltransferase (METAT), EC 2.5.1.6
   ATP + H2O + L-Methionine → S-Adenosyl-L-methionine + Phosphate + Diphosphate  (cytosol)
   Genes: k141_50_108

4. Homocysteine S-methyltransferase (HCYSMT), EC 2.1.1.10
   S-Adenosyl-L-methionine + L-Homocysteine → S-Adenosyl-L-homocysteine + H+ + L-Methionine  (cytosol)
   Genes: k141_23_371 or k141_48_139

5. S-adenosylhomocysteine nucleosidase (AHCYSNS), EC 3.2.2.9
   S-Adenosyl-L-homocysteine + H2O → Adenine + S-Ribosyl-L-homocysteine  (cytosol)
   Genes: k141_23_357

6. Adenosylhomocysteinase (AHCi), EC 3.3.1.1
   S-Adenosyl-L-homocysteine + H2O ⇌ Adenosine + L-Homocysteine  (cytosol)
   Genes: k141_22_5

7. Cystathionine beta synthase (CYSTS), EC 4.2.1.22
   L-Homocysteine + L-Serine → L-Cystathionine + H2O  (cytosol)
   Genes: k141_50_39

8. Cystathionine g lyase (CYSTGL), EC 4.4.1.1
   L-Cystathionine + H2O → 2-Oxobutanoate + L-Cysteine + Ammonium  (cytosol)
   Genes: k141_26_266 or k141_36_113 or k141_52_215

9. Metb1 (rev) (METB1), EC 2.5.1.48
   O Acetyl L homoserine + L-Cysteine ⇌ Acetate + L-Cystathionine + H+  (cytosol)
   Genes: k141_52_215

10. HCYSS2
   Acetate + H+ + L-Homocysteine + Sulfite + Oxidized thioredoxin → O Acetyl L homoserine + Reduced thioredoxin + Thiosulfate  (cytosol)
   Genes: k141_52_215

11. O acetylhomoserine  thiol  lyase (AHSERL), EC 2.5.1.49
   O Acetyl L homoserine + Methanethiol → Acetate + H+ + L-Methionine  (cytosol)
   Genes: k141_52_215 or (k141_26_266 and k141_50_39)

12. Methionine g lyase (METGL), EC 4.4.1.11
   H2O + L-Methionine → 2-Oxobutanoate + Methanethiol + Ammonium  (cytosol)
   Genes: k141_26_266 or k141_52_215

13. Methionine oxidation (spontaneous) (METOX1s)
   Hydrogen peroxide + L-Methionine → H2O + L-Methionine Sulfoxide  (cytosol)
   Genes: none (spontaneous)

14. L-methionine-S-oxide reductase (METSOXR1), EC 1.8.4.13, 1.8.4.14
   L-Methionine Sulfoxide + Reduced thioredoxin → H2O + L-Methionine + Oxidized thioredoxin  (cytosol)
   Genes: k141_23_7 or k141_26_242 or (k141_20_57 and k141_23_7) or (k141_20_57 and k141_48_114) or (k141_23_7 and k141_26_242) or (k141_26_242 and k141_48_114)

15. Methionine oxidation 2 (spontaneous) (METOX2s)
   Hydrogen peroxide + L-Methionine → H2O + L-methionine-R-sulfoxide  (cytosol)
   Genes: none (spontaneous)

16. L-methionine-R-sulfoxide reductase (METSOXR2), EC 1.8.4.14
   L-methionine-R-sulfoxide + Reduced thioredoxin → H2O + L-Methionine + Oxidized thioredoxin  (cytosol)
   Genes: k141_23_7 or k141_26_242 or (k141_20_57 and k141_23_7) or (k141_20_57 and k141_48_114) or (k141_23_7 and k141_26_242) or (k141_26_242 and k141_48_114)

17. MS_1
   L-Homocysteine + 5 Methyltetrahydropteroyltri L glutamate C25H36N8O12 ⇌ Tetrahydropteroyltri L glutamate C24H34N8O12 + L-Methionine  (cytosol)
   Genes: k141_42_458

18. O acetylhomoserine  thiol  lyase (AHSERL2), EC 2.5.1.49
   O Acetyl L homoserine + Hydrogen sulfide → Acetate + H+ + L-Homocysteine  (cytosol)
   Genes: k141_26_266 or k141_52_215

19. Methionine synthase (METS), EC 2.1.1.13
   5-Methyltetrahydrofolate + L-Homocysteine → H+ + L-Methionine + 5,6,7,8-Tetrahydrofolate  (cytosol)
   Genes: k141_48_139

20. O succinylhomoserine lyase  H2S (SHSL2), EC 2.5.1.-, 2.5.1.48
   Hydrogen sulfide + O-Succinyl-L-homoserine ⇌ L-Homocysteine + Succinate + H+  (cytosol)
   Genes: k141_26_266

21. O-succinylhomoserine lyase (H2S) (SHSL2r), EC 2.5.1.-, 2.5.1.48
   Hydrogen sulfide + O-Succinyl-L-homoserine ⇌ H+ + L-Homocysteine + Succinate  (cytosol)
   Genes: k141_52_215

22. Cystathionine b-lyase (CYSTL), EC 4.4.1.8
   L-Cystathionine + H2O → L-Homocysteine + Ammonium + Pyruvate  (cytosol)
   Genes: k141_36_113 or k141_36_114 or k141_42_579 or k141_52_215

23. O-succinylhomoserine lyase (L-cysteine) (SHSL1), EC 2.5.1.48
   L-Cysteine + O-Succinyl-L-homoserine → L-Cystathionine + H+ + Succinate  (cytosol)
   Genes: k141_26_266 or k141_52_215

24. Homoserine O trans acetylase (HSERTA), EC 2.3.1.31
   Acetyl-CoA + L-Homoserine → O Acetyl L homoserine + CoA  (cytosol)
   Genes: k141_23_96 or k141_52_215

25. Homoserine O-succinyltransferase (HSST), EC 2.3.1.46
   L-Homoserine + Succinyl-CoA → CoA + O-Succinyl-L-homoserine  (cytosol)
   Genes: k141_23_96

26. O succinylhomoserine lyase  elimination   reversible (SHSL4r), EC 2.5.1.48, 4.2.99.9
   H2O + O-Succinyl-L-homoserine → 2-Oxobutanoate + H+ + Ammonium + Succinate  (cytosol)
   Genes: k141_26_266 or k141_52_215